MGYG000316505.gff (ParkinsonLab/ChickenGIT_modeling): UMP biosynthesis II
Organism: an organism or community that the file does not name
11 reactions and 5 genes.

reaction | equation | compartment | EC | gene rule | PMID
hydrogen-carbonate:L-glutamine amido-ligase (ADP-forming, carbamate-phosphorylating) | H2O + 2 ATP + L-Glutamine + H2CO3 => Phosphate + 2 H+ + 2 ADP + Carbamoylphosphate + L-Glutamate | cytosol | 6.3.5.5, 2.7.2.9 | MGYG000316505_7_42584_39450 and MGYG000316505_7_43718_42672 | -
Carbamoyl-phosphate:L-aspartate carbamoyltransferase | Carbamoylphosphate + L-Aspartate <=> Phosphate + H+ + N-Carbamoyl-L-aspartate | cytosol | 2.1.3.2 | - | -
(S)-Dihydroorotate amidohydrolase | H2O + S-Dihydroorotate <=> H+ + N-Carbamoyl-L-aspartate | cytosol | 3.5.2.3 | MGYG000316505_2_93425_94681 | -
rxn07456 | 2 ATP + NH3 + H2CO3 => Phosphate + 2 H+ + 2 ADP + Carbamoylphosphate | cytosol | 6.3.5.5, 2.7.2.9 | MGYG000316505_7_42584_39450 and MGYG000316505_7_43718_42672 | -
(S)-dihydroorotate:quinone oxidoreductase | S-Dihydroorotate + Ubiquinone-8 => Orotate + Ubiquinol-8 | cytosol | 1.3.98.1, 1.3.3.1 | MGYG000316505_2_97035_97925 | -
Orotidine-5'-phosphate:diphosphate phospho-alpha-D-ribosyl-transferase | PRPP + Orotate => PPi + H+ + Orotidylic acid | cytosol | 2.4.2.10 | - | -
orotidine-5'-phosphate carboxy-lyase (UMP-forming) | H+ + Orotidylic acid => CO2 + UMP | cytosol | 4.1.1.23 | MGYG000316505_2_94710_95624 | -
dihydroorotic acid (menaquinone-8) | S-Dihydroorotate + Menaquinone 8 => Orotate + Menaquinol 8 | cytosol | 1.3.98.1, 1.3.3.1 | MGYG000316505_2_97035_97925 | -
5-fluorouridine monophosphate:diphosphate phospho-alpha-D-ribosyl-transferase | PRPP + 5-FU => PPi + 5-Fluorouridine monophosphate | cytosol | 2.4.2.10 | - | -
Fumarate dependent DHORD | Fumarate + S-Dihydroorotate => Succinate + Orotate | cytosol | 1.3.98.1, 1.3.3.1 | MGYG000316505_2_97035_97925 | -
Dihydroorotate dehydrogenase | O2 + S-Dihydroorotate => H2O2 + Orotate | cytosol | 1.3.98.1, 1.3.3.1 | MGYG000316505_2_97035_97925 | -